One subsystem of SRR9275182.asm1 (Gibbons-Lab/2021_microbiome_course_data), a genome-scale metabolic model of an organism or community that the file does not name: 13 reactions and 18 genes.
The model file names no subsystems; reactions are grouped by the subsystem or pathway that their identifiers have in BiGG, VMH, KEGG or MetaCyc, so a group may be only a fragment of its pathway.

1. ATP synthase (four protons for one ATP) (periplasm), EC 3.6.3.14
   ADP [cytosol] + 4 H+ [periplasm] + Phosphate [cytosol] <=> ATP [cytosol] + H2O [cytosol] + 3 H+ [cytosol]
   Genes: (k141_28_83 and k141_28_84 and k141_28_85) or (k141_28_83 and k141_28_85 and k141_28_89) or (k141_28_83 and k141_28_84 and k141_28_85 and k141_28_89)

2. Calcium transport via ABC system, EC 3.6.3.8
   ATP [cytosol] + Calcium [extracellular space] + H2O [cytosol] => ADP [cytosol] + Calcium [cytosol] + H+ [cytosol] + Phosphate [cytosol]
   Genes: k141_62_180 or k141_9_19

3. Cytochrome oxidase bd (menaquinol-8: 2 protons) (periplasm)
   2 H+ [cytosol] + Menaquinol 8 [cytosol] + 0.5 O2 [cytosol] => H2O [cytosol] + 2 H+ [periplasm] + Menaquinone 8 [cytosol]
   Genes: k141_0_2 and k141_10_16

4. NADH dehydrogenase (ubiquinone-8 )
   H+ + Nicotinamide adenine dinucleotide - reduced + Ubiquinone-8 => Nicotinamide adenine dinucleotide + Ubiquinol-8  (cytosol)
   Genes: k141_26_126

5. NADPH Quinone Reductase (Ubiquinone-8)
   H+ + Nicotinamide adenine dinucleotide phosphate - reduced + Ubiquinone-8 => Nicotinamide adenine dinucleotide phosphate + Ubiquinol-8  (cytosol)
   Genes: k141_26_126

6. NAD transhydrogenase, EC 1.6.1.1, 1.6.1.2, 1.6.1.3
   Nicotinamide adenine dinucleotide + Nicotinamide adenine dinucleotide phosphate - reduced => Nicotinamide adenine dinucleotide - reduced + Nicotinamide adenine dinucleotide phosphate  (cytosol)
   Genes: k141_52_10 or (k141_52_10 and k141_52_8) or (k141_52_10 and k141_52_8 and k141_52_9)

7. Polyphosphate kinase
   ATP + Phosphate => ADP + Diphosphate  (cytosol)
   Genes: k141_1_33 or k141_41_10

8. Polyphosphate kinase
   ATP + Diphosphate => ADP + Inorganic triphosphate  (cytosol)
   Genes: k141_1_33 or k141_41_10

9. Succinate dehyrdogenase
   Flavin adenine dinucleotide reduced + Ubiquinone-8 => Flavin adenine dinucleotide oxidized + Ubiquinol-8  (cytosol)
   Genes: k141_52_98

10. Succinate dehydrogenase (irreversible)
   Ubiquinone-8 + Succinate => Fumarate + Ubiquinol-8  (cytosol)
   Genes: k141_52_98

11. Tetrathionate Dehydrogenase ubiquinone 8  periplasm
   Ubiquinol-8 [cytosol] + Tetrathionate [periplasm] => 2 H+ [periplasm] + Ubiquinone-8 [cytosol] + 2 Thiosulfate [periplasm]

12. NAD(P) transhydrogenase (periplasm), EC 1.6.1.1
   2 H+ [periplasm] + Nicotinamide adenine dinucleotide - reduced [cytosol] + Nicotinamide adenine dinucleotide phosphate [cytosol] => 2 H+ [cytosol] + Nicotinamide adenine dinucleotide [cytosol] + Nicotinamide adenine dinucleotide phosphate - reduced [cytosol]
   Genes: k141_52_10 and k141_52_8

13. Thioredoxin reductase (NADPH), EC 1.6.4.5, 1.8.1.9
   H+ + Nicotinamide adenine dinucleotide phosphate - reduced + Oxidized thioredoxin => Nicotinamide adenine dinucleotide phosphate + Reduced thioredoxin  (cytosol)
   Genes: k141_46_10 or k141_46_50 or k141_68_4 or (k141_46_10 and k141_68_4)

Genes: k141_28_83, k141_28_84, k141_28_85, k141_28_89, k141_62_180, k141_9_19, k141_0_2, k141_10_16, k141_26_126, k141_52_10, k141_52_8, k141_52_9, k141_1_33, k141_41_10, k141_52_98, k141_46_10, k141_46_50, k141_68_4

Subsystem: Oxidative Phosphorylation